One subsystem of ecModel_batch (SysBioChalmers/EnzymeConstrained_humanModels), a genome-scale metabolic model of Homo sapiens: 16 reactions.

reaction | equation | compartment | EC | gene rule | PMID
human_ATPMaintenance | ATP + H2O -> ADP + Pi | cytosol | - | - | -
human_proteinPool | 0.0937 alanine + 0.0507 arginine + 0.04 asparagine + 0.04 aspartate + 0.0142 cysteine + 0.1118 glutamine + 0.1831 glycine + 0.0198 histidine + 0.0309 isoleucine + 0.0664 leucine + 0.0571 lysine + 0.0156 methionine + 0.029 phenylalanine + 0.0853 proline + 0.0491 serine + 0.0402 threonine + 0.0072 tryptophan + 0.019 tyrosine + 0.0471 valine -> proteinPool | cytosol | - | - | -
HumanGrowth | glycogen + 6 proteinPool + 80 growthMaintenance + 0.1 human_RNAPool + 0.1 human_DNAPool + 0.3 lipidPool -> biomass | cytosol | - | - | -
humanGrowthTransport | biomass [cytosol] -> biomass [extracellular] | several | - | - | -
human_GrowthMaintenance | ATP + H2O -> ADP + Pi + growthMaintenance | cytosol | - | - | -
human_DNAPool | 0.3 dAMP + 0.2 dCMP + 0.2 dGMP + 0.3 dTMP -> human_DNAPool | cytosol | - | - | -
human_RNAPool | 0.18 AMP + 0.3 CMP + 0.34 GMP + 0.18 UMP -> human_RNAPool | cytosol | - | - | -
ApproxPhosphatidate | ATP + 2 palmitate + sn-glycerol-3-phosphate -> AMP + PPi + phosphatidate | cytosol | - | - | -
ApproxCDPdiacylglycerol | CTP + phosphatidate -> PPi + CDP-diacylglycerol | cytosol | - | - | -
ApproxPSerine | serine + CDP-diacylglycerol -> CMP + phosphatidylserine | cytosol | - | - | -
PhosphatidylPool | 0.189 phosphatidylserine + 0.223 phosphatidylcholine + 0.588 phosphatidylethanolamine -> phosphatidylPool | cytosol | - | - | -
lipidPool | 0.333 cholesterol + 0.333 phosphatidylPool + 0.333 fattyAcidPool -> lipidPool | cytosol | - | - | -
ApproxPCholine | choline + CDP-diacylglycerol -> CMP + phosphatidylcholine | cytosol | - | - | -
ApproxPEthanolAmine | ethanolamine + CDP-diacylglycerol -> CMP + phosphatidylethanolamine | cytosol | - | - | -
FattyAcidPool | H2O + 0.003 margaric acid + 0.126 myristic acid + 1.056 oleate + 1.308 palmitate + 0.222 palmitolate + 0.012 pentadecylic acid + sn-glycerol-3-phosphate + 0.27 stearate -> Pi + fattyAcidPool | cytosol | - | - | -
Boundary reactions, extracellular, leaves the system: biomass.

Subsystem: Artificial